m9-EX_glc__D_e:10.0-deletion_crpContext_Model (extrevaro/e-merlin): Intracellular demand
Organism: Escherichia coli str. K-12 substr. MG1655
4 reactions.
The model file names no subsystems; reactions are grouped by the subsystem or pathway that their identifiers have in BiGG, VMH, KEGG or MetaCyc, so a group may be only a fragment of its pathway.

Boundary reactions, cytosol, leaves the system: P-Cresol; 5'-deoxyribose; S-Adenosyl-4-methylthio-2-oxobutanoate; (2R,4S)-2-methyl-2,3,3,4-tetrahydroxytetrahydrofuran.